A KEGG organism pathway
Organism: Variovorax sp. 38R (Prokaryotes > Bacteria > Betaproteobacteria > Variovorax)
The steps and any description are KEGG's general ones. This genome's genes are matched to them by orthology.
Only part of this genome's gene assignments is listed here.

## Genes
* flgA (IG196_23315): flagellar basal body P-ring formation protein FlgA [K02386]
* flgB (IG196_23310): flagellar basal-body rod protein FlgB [K02387]
* flgC (IG196_23305): flagellar basal-body rod protein FlgC [K02388]
* flgE (IG196_23295): flagellar hook protein FlgE [K02390]
* flgG (IG196_23285): flagellar basal-body rod protein FlgG [K02392]
* flgJ (IG196_23270): peptidoglycan hydrolase FlgJ [K02395]
* flgK (IG196_23235): flagellar hook-associated protein 1 [K02396]
* flgL (IG196_23230): flagellar hook-associated protein 3 FlgL [K02397]
* flgM (IG196_23320): negative regulator of flagellin synthesis FlgM [K02398]
* flhA (IG196_22985): (GenBank) flagellar biosynthesis protein FlhA [K02400]
* flhB (IG196_22990): (GenBank) flagellar type III secretion system protein FlhB [K02401]
* flhC (IG196_23040): flagellar transcriptional activator FlhC [K02402]
* flhD (IG196_23045): flagellar transcriptional activator FlhD [K02403]
* fliD (IG196_23070): flagellar hook-associated protein 2 [K02407]
* fliE (IG196_23085): flagellar hook-basal body complex protein FliE [K02408]
* fliF (IG196_23090): (GenBank) flagellar M-ring protein FliF [K02409]
* fliG (IG196_23095): flagellar motor switch protein FliG [K02410]
* IG196_23100: flagellar assembly protein FliH [K02411]
* fliI (IG196_23105): (GenBank) flagellar protein export ATPase FliI [K02412; EC 7.4.2.8]
* fliJ (IG196_23110): flagellar protein FliJ [K02413]
* IG196_23115: flagellar hook-length control protein FliK [K02414]
* fliL (IG196_23120): flagellar protein FliL [K02415]
* fliM (IG196_23125): flagellar motor switch protein FliM [K02416]
* fliN (IG196_23130): (GenBank) flagellar motor switch protein FliN [K02417]
* fliO (IG196_23135): (GenBank) flagellar biosynthetic protein FliO [K02418]
* fliP (IG196_23140): (GenBank) flagellar type III secretion system pore protein FliP [K02419]
* fliQ (IG196_23145): (GenBank) flagellar biosynthesis protein FliQ [K02420]
* fliR (IG196_23150): (GenBank) flagellar biosynthetic protein FliR [K02421]
* fliS (IG196_23065): flagellar secretion chaperone FliS [K02422]
* IG196_23060: flagellar protein FliT [K02423]
* motA (IG196_23035): chemotaxis protein MotA [K02556]
* motB (IG196_23030): chemotaxis protein MotB [K02557]
* rpoD (IG196_09855): RNA polymerase primary sigma factor [K03086]
* rpoN (IG196_01345): RNA polymerase sigma-54 factor [K03092]

The pathway described above: Flagellar assembly - Variovorax sp. 38R
KEGG pathway vav02040
Class: Cellular Processes > Cell motility
